Biosynthesis of amino acids - Desulfurivibrio alkaliphilus
KEGG pathway dak01230
Organism: Desulfurivibrio alkaliphilus (Prokaryotes > Bacteria > Thermodesulfobacteriota > Desulfurivibrio)
The steps and any description are KEGG's general ones. This genome's genes are matched to them by orthology.
Class: Pathway map

This map presents a modular architecture of the biosynthesis pathways of twenty amino acids, which may be viewed as consisting of the core part and its extensions. The core part is the KEGG module for conversion of three-carbon compounds from glyceraldehyde-3P to pyruvate, together with the pathways around serine and glycine. This KEGG module is the most conserved one in the KEGG MODULE database and is found in almost all the completely sequenced genomes. The extensions are the pathways containing the reaction modules RM001, RM033, RM032, and RM002 for biosynthesis of branched-chain amino acids (left) and basic amino acids (bottom), and the pathways for biosynthesis of histidine and aromatic amino acids (top right). It is interesting to note that the so-called essential amino acids that cannot be synthesized in human and other organisms generally appear in these extensions. Furthermore, the bottom extension of basic amino acids appears to be most divergent containing multiple pathways for lysine biosynthesis and multiple gene sets for arginine biosynthesis.

[Valine/isoleucine biosynthesis, pyruvate => valine / 2-oxobutanoate => isoleucine (module M00019, complete in this genome)]
1. Pyruvate => (S)-2-Acetolactate. (S)-2-Acetolactate + CO2 <=> 2 Pyruvate (R00226, EC 2.2.1.6). Catalysed by acetolactate synthase I/II/III large subunit: DaAHT2_0725; acetolactate synthase I/III small subunit: DaAHT2_0726.
2. (S)-2-Acetolactate <=> 3-Hydroxy-3-methyl-2-oxobutanoic acid (R05071, EC 1.1.1.86). Catalysed by ketol-acid reductoisomerase: DaAHT2_1105.
3. 3-Hydroxy-3-methyl-2-oxobutanoic acid => (R)-2,3-Dihydroxy-3-methylbutanoate. (R)-2,3-Dihydroxy-3-methylbutanoate + NADP+ <=> 3-Hydroxy-3-methyl-2-oxobutanoic acid + NADPH + H+ (R04440, EC 1.1.1.86). Catalysed by ketol-acid reductoisomerase: DaAHT2_1105.
* Alternative to steps 2-3: (S)-2-Acetolactate => (R)-2,3-Dihydroxy-3-methylbutanoate. (R)-2,3-Dihydroxy-3-methylbutanoate + NADP+ <=> (S)-2-Acetolactate + NADPH + H+ (R04439, EC 1.1.1.86). Catalysed by ketol-acid reductoisomerase: DaAHT2_1105.
4. (R)-2,3-Dihydroxy-3-methylbutanoate => 3-Methyl-2-oxobutanoic acid. (R)-2,3-Dihydroxy-3-methylbutanoate <=> 3-Methyl-2-oxobutanoic acid + H2O (R04441, EC 4.2.1.9). Catalysed by dihydroxy-acid dehydratase: DaAHT2_2250.
5. 3-Methyl-2-oxobutanoic acid <=> L-Valine. L-Valine + 2-Oxoglutarate <=> 3-Methyl-2-oxobutanoic acid + L-Glutamate (R01214, EC 2.6.1.42). Catalysed by branched-chain amino acid aminotransferase: DaAHT2_2175.
6. New starting compound: 2-Oxobutanoate => (S)-2-Aceto-2-hydroxybutanoate. Pyruvate + 2-Oxobutanoate <=> (S)-2-Aceto-2-hydroxybutanoate + CO2 (R08648, EC 2.2.1.6). Catalysed by acetolactate synthase I/II/III large subunit: DaAHT2_0725; acetolactate synthase I/III small subunit: DaAHT2_0726.
7. (S)-2-Aceto-2-hydroxybutanoate <=> (R)-3-Hydroxy-3-methyl-2-oxopentanoate (R05069, EC 1.1.1.86). Catalysed by ketol-acid reductoisomerase: DaAHT2_1105.
8. (R)-3-Hydroxy-3-methyl-2-oxopentanoate => (R)-2,3-Dihydroxy-3-methylpentanoate. (R)-2,3-Dihydroxy-3-methylpentanoate + NADP+ <=> (R)-3-Hydroxy-3-methyl-2-oxopentanoate + NADPH + H+ (R05068, EC 1.1.1.86). Catalysed by ketol-acid reductoisomerase: DaAHT2_1105.
9. (R)-2,3-Dihydroxy-3-methylpentanoate => (S)-3-Methyl-2-oxopentanoic acid. (R)-2,3-Dihydroxy-3-methylpentanoate <=> (S)-3-Methyl-2-oxopentanoic acid + H2O (R05070, EC 4.2.1.9). Catalysed by dihydroxy-acid dehydratase: DaAHT2_2250.
10. (S)-3-Methyl-2-oxopentanoic acid <=> L-Isoleucine. L-Isoleucine + 2-Oxoglutarate <=> (S)-3-Methyl-2-oxopentanoic acid + L-Glutamate (R02199, EC 2.6.1.42). Catalysed by branched-chain amino acid aminotransferase: DaAHT2_2175.

[Lysine biosynthesis, DAP aminotransferase pathway, aspartate => lysine (module M00527, complete in this genome)]
1. L-Aspartate => 4-Phospho-L-aspartate. ATP + L-Aspartate <=> ADP + 4-Phospho-L-aspartate (R00480, EC 2.7.2.4). Catalysed by aspartate kinase: DaAHT2_0808.
2. 4-Phospho-L-aspartate => L-Aspartate 4-semialdehyde. L-Aspartate 4-semialdehyde + Orthophosphate + NADP+ <=> 4-Phospho-L-aspartate + NADPH + H+ (R02291, EC 1.2.1.11). Catalysed by aspartate-semialdehyde dehydrogenase: DaAHT2_0544.
3. L-Aspartate 4-semialdehyde => (2S,4S)-4-Hydroxy-2,3,4,5-tetrahydrodipicolinate. L-Aspartate 4-semialdehyde + Pyruvate <=> (2S,4S)-4-Hydroxy-2,3,4,5-tetrahydrodipicolinate + H2O (R10147, EC 4.3.3.7). Catalysed by 4-hydroxy-tetrahydrodipicolinate synthase: DaAHT2_2217.
4. (2S,4S)-4-Hydroxy-2,3,4,5-tetrahydrodipicolinate => 2,3,4,5-Tetrahydrodipicolinate. 2,3,4,5-Tetrahydrodipicolinate + NAD+ + H2O <=> (2S,4S)-4-Hydroxy-2,3,4,5-tetrahydrodipicolinate + NADH + H+ (R04198, EC 1.17.1.8). Catalysed by 4-hydroxy-tetrahydrodipicolinate reductase: DaAHT2_2218. Alternatively: 2,3,4,5-Tetrahydrodipicolinate + NADP+ + H2O <=> (2S,4S)-4-Hydroxy-2,3,4,5-tetrahydrodipicolinate + NADPH + H+ (R04199, EC 1.17.1.8). Catalysed by 4-hydroxy-tetrahydrodipicolinate reductase: DaAHT2_2218.
5. 2,3,4,5-Tetrahydrodipicolinate => LL-2,6-Diaminoheptanedioate. LL-2,6-Diaminoheptanedioate + 2-Oxoglutarate <=> 2,3,4,5-Tetrahydrodipicolinate + L-Glutamate + H2O (R07613, EC 2.6.1.83). Catalysed by LL-diaminopimelate aminotransferase: DaAHT2_2137.
6. LL-2,6-Diaminoheptanedioate <=> meso-2,6-Diaminoheptanedioate (R02735, EC 5.1.1.7). Catalysed by diaminopimelate epimerase: DaAHT2_2216.
7. meso-2,6-Diaminoheptanedioate => L-Lysine. meso-2,6-Diaminoheptanedioate <=> L-Lysine + CO2 (R00451, EC 4.1.1.20). Catalysed by diaminopimelate decarboxylase: DaAHT2_2215.

[Shikimate pathway, phosphoenolpyruvate + erythrose-4P => chorismate (module M00022, complete in this genome)]
1. Phosphoenolpyruvate + D-Erythrose 4-phosphate => 2-Dehydro-3-deoxy-D-arabino-heptonate 7-phosphate. Phosphoenolpyruvate + D-Erythrose 4-phosphate + H2O <=> 2-Dehydro-3-deoxy-D-arabino-heptonate 7-phosphate + Orthophosphate (R01826, EC 2.5.1.54). Catalysed by 3-deoxy-7-phosphoheptulonate synthase: DaAHT2_1993.
2. 2-Dehydro-3-deoxy-D-arabino-heptonate 7-phosphate => 3-Dehydroquinate. 2-Dehydro-3-deoxy-D-arabino-heptonate 7-phosphate <=> 3-Dehydroquinate + Orthophosphate (R03083, EC 4.2.3.4). Catalysed by 3-dehydroquinate synthase: DaAHT2_0294.
3. 3-Dehydroquinate => 3-Dehydroshikimate. 3-Dehydroquinate <=> 3-Dehydroshikimate + H2O (R03084, EC 4.2.1.10). Catalysed by 3-dehydroquinate dehydratase I: DaAHT2_0010.
4. 3-Dehydroshikimate => Shikimate. Shikimate + NADP+ <=> 3-Dehydroshikimate + NADPH + H+ (R02413, EC 1.1.1.25). Catalysed by shikimate dehydrogenase: DaAHT2_0009.
5. Shikimate => Shikimate 3-phosphate. ATP + Shikimate <=> ADP + Shikimate 3-phosphate (R02412, EC 2.7.1.71). Catalysed by shikimate kinase: DaAHT2_2092.
6. Shikimate 3-phosphate => 5-O-(1-Carboxyvinyl)-3-phosphoshikimate. Phosphoenolpyruvate + Shikimate 3-phosphate <=> Orthophosphate + 5-O-(1-Carboxyvinyl)-3-phosphoshikimate (R03460, EC 2.5.1.19). Catalysed by 3-phosphoshikimate 1-carboxyvinyltransferase: DaAHT2_0008.
7. 5-O-(1-Carboxyvinyl)-3-phosphoshikimate => Chorismate. 5-O-(1-Carboxyvinyl)-3-phosphoshikimate <=> Chorismate + Orthophosphate (R01714, EC 4.2.3.5). Catalysed by chorismate synthase: DaAHT2_2093.

[Tryptophan biosynthesis, chorismate => tryptophan (module M00023, complete in this genome)]
1. Chorismate => Anthranilate. Chorismate + Ammonia <=> Anthranilate + Pyruvate + H2O (R00985, EC 4.1.3.27). Catalysed by anthranilate synthase component I: DaAHT2_0447; anthranilate synthase component II: DaAHT2_0448. Alternatively: Chorismate + L-Glutamine <=> Anthranilate + Pyruvate + L-Glutamate (R00986, EC 4.1.3.27). Catalysed by anthranilate synthase component I: DaAHT2_0447; anthranilate synthase component II: DaAHT2_0448.
2. Anthranilate => N-(5-Phospho-D-ribosyl)anthranilate. N-(5-Phospho-D-ribosyl)anthranilate + Diphosphate <=> Anthranilate + 5-Phospho-alpha-D-ribose 1-diphosphate (R01073, EC 2.4.2.18). Catalysed by anthranilate phosphoribosyltransferase: DaAHT2_0449.
3. N-(5-Phospho-D-ribosyl)anthranilate <=> 1-(2-Carboxyphenylamino)-1-deoxy-D-ribulose 5-phosphate (R03509, EC 5.3.1.24). Catalysed by phosphoribosylanthranilate isomerase: DaAHT2_0451.
4. 1-(2-Carboxyphenylamino)-1-deoxy-D-ribulose 5-phosphate => Indoleglycerol phosphate. 1-(2-Carboxyphenylamino)-1-deoxy-D-ribulose 5-phosphate <=> Indoleglycerol phosphate + CO2 + H2O (R03508, EC 4.1.1.48). Catalysed by indole-3-glycerol phosphate synthase: DaAHT2_0450.
5. Indoleglycerol phosphate => L-Tryptophan. L-Serine + Indoleglycerol phosphate <=> L-Tryptophan + D-Glyceraldehyde 3-phosphate + H2O (R02722, EC 4.2.1.20). Catalysed by tryptophan synthase alpha chain: DaAHT2_1366; tryptophan synthase beta chain: DaAHT2_1365; tryptophan synthase beta chain: DaAHT2_0908.

[Ornithine biosynthesis, glutamate => ornithine (module M00028, complete in this genome)]
1. L-Glutamate => N-Acetyl-L-glutamate. Acetyl-CoA + L-Glutamate <=> CoA + N-Acetyl-L-glutamate (R00259, EC 2.3.1.1). Catalysed by amino-acid N-acetyltransferase: DaAHT2_1663; glutamate N-acetyltransferase / amino-acid N-acetyltransferase: DaAHT2_1660.
2. N-Acetyl-L-glutamate => N-Acetyl-L-glutamate 5-phosphate. ATP + N-Acetyl-L-glutamate <=> ADP + N-Acetyl-L-glutamate 5-phosphate (R02649, EC 2.7.2.8). Catalysed by acetylglutamate kinase: DaAHT2_2209.
3. N-Acetyl-L-glutamate 5-phosphate => N-Acetyl-L-glutamate 5-semialdehyde. N-Acetyl-L-glutamate 5-semialdehyde + Orthophosphate + NADP+ <=> N-Acetyl-L-glutamate 5-phosphate + NADPH + H+ (R03443, EC 1.2.1.38). Catalysed by N-acetyl-gamma-glutamyl-phosphate reductase: DaAHT2_0354.
4. N-Acetyl-L-glutamate 5-semialdehyde => N-Acetylornithine. N-Acetylornithine + 2-Oxoglutarate <=> N-Acetyl-L-glutamate 5-semialdehyde + L-Glutamate (R02283, EC 2.6.1.11). Catalysed by acetylornithine/N-succinyldiaminopimelate aminotransferase: DaAHT2_2210.
5. N-Acetylornithine => L-Ornithine. N-Acetylornithine + H2O <=> Acetate + L-Ornithine (R00669, EC 3.5.1.16). Catalysed by acetylornithine deacetylase: DaAHT2_0209. Alternatively: N-Acetylornithine + L-Glutamate <=> L-Ornithine + N-Acetyl-L-glutamate (R02282, EC 2.3.1.35). Catalysed by glutamate N-acetyltransferase / amino-acid N-acetyltransferase: DaAHT2_1660.

[Glycolysis, core module involving three-carbon compounds (module M00002, complete in this genome)]
1. Glycerone phosphate <=> D-Glyceraldehyde 3-phosphate. D-Glyceraldehyde 3-phosphate <=> Glycerone phosphate (R01015, EC 5.3.1.1). Catalysed by triosephosphate isomerase (TIM): DaAHT2_0037.
2. D-Glyceraldehyde 3-phosphate <=> 3-Phospho-D-glyceroyl phosphate. D-Glyceraldehyde 3-phosphate + Orthophosphate + NAD+ <=> 3-Phospho-D-glyceroyl phosphate + NADH + H+ (R01061, EC 1.2.1.12). Catalysed by glyceraldehyde 3-phosphate dehydrogenase (phosphorylating): DaAHT2_0034, DaAHT2_2095.
3. 3-Phospho-D-glyceroyl phosphate <=> 3-Phospho-D-glycerate. ATP + 3-Phospho-D-glycerate <=> ADP + 3-Phospho-D-glyceroyl phosphate (R01512, EC 2.7.2.3). Catalysed by phosphoglycerate kinase: DaAHT2_0036.
4. 3-Phospho-D-glycerate <=> 2-Phospho-D-glycerate. 2-Phospho-D-glycerate <=> 3-Phospho-D-glycerate (R01518, EC 5.4.2.12). Catalysed by 2,3-bisphosphoglycerate-independent phosphoglycerate mutase: DaAHT2_0641; 2,3-bisphosphoglycerate-independent phosphoglycerate mutase: DaAHT2_0884, DaAHT2_2657.
5. 2-Phospho-D-glycerate <=> Phosphoenolpyruvate. 2-Phospho-D-glycerate <=> Phosphoenolpyruvate + H2O (R00658, EC 4.2.1.11). Catalysed by enolase 1/2/3: DaAHT2_0863.
6. Phosphoenolpyruvate => Pyruvate. ATP + Pyruvate <=> ADP + Phosphoenolpyruvate (R00200, EC 2.7.1.40). Catalysed by pyruvate kinase: DaAHT2_1250.

[Pentose phosphate pathway, non-oxidative phase, fructose-6P => ribose-5P (module M00007, complete in this genome)]
1. D-Fructose 6-phosphate + D-Glyceraldehyde 3-phosphate <=> D-Erythrose 4-phosphate + D-Xylulose 5-phosphate (R01067, EC 2.2.1.1). Catalysed by transketolase: DaAHT2_0470.
2. D-Erythrose 4-phosphate + D-Fructose 6-phosphate <=> Sedoheptulose 7-phosphate + D-Glyceraldehyde 3-phosphate. Sedoheptulose 7-phosphate + D-Glyceraldehyde 3-phosphate <=> D-Erythrose 4-phosphate + D-Fructose 6-phosphate (R08575, EC 2.2.1.2). Catalysed by transaldolase: DaAHT2_2221.
3. Sedoheptulose 7-phosphate + D-Glyceraldehyde 3-phosphate <=> D-Ribose 5-phosphate + D-Xylulose 5-phosphate (R01641, EC 2.2.1.1). Catalysed by transketolase: DaAHT2_0470.
4. D-Xylulose 5-phosphate <=> D-Ribulose 5-phosphate. D-Ribulose 5-phosphate <=> D-Xylulose 5-phosphate (R01529, EC 5.1.3.1). Catalysed by ribulose-phosphate 3-epimerase: DaAHT2_1975.
5. D-Ribulose 5-phosphate <=> D-Ribose 5-phosphate. D-Ribose 5-phosphate <=> D-Ribulose 5-phosphate (R01056, EC 5.3.1.6). Catalysed by ribose 5-phosphate isomerase B: DaAHT2_1283.

[Citrate cycle, first carbon oxidation, oxaloacetate => 2-oxoglutarate (module M00010, complete in this genome)]
1. Oxaloacetate + Acetyl-CoA => Citrate. Citrate + CoA <=> Acetyl-CoA + H2O + Oxaloacetate (R00351, EC 2.3.3.1). Catalysed by citrate synthase: DaAHT2_1655.
2. Citrate => Isocitrate. Citrate <=> cis-Aconitate + H2O (R01325, EC 4.2.1.3). Catalysed by aconitate hydratase: DaAHT2_1713. Then: Isocitrate <=> cis-Aconitate + H2O (R01900, EC 4.2.1.3). Catalysed by aconitate hydratase: DaAHT2_1713. Alternatively: Citrate <=> Isocitrate (R01324, EC 4.2.1.3). Catalysed by aconitate hydratase: DaAHT2_1713.
3. Isocitrate => 2-Oxoglutarate. Isocitrate + NADP+ <=> Oxalosuccinate + NADPH + H+ (R01899, EC 1.1.1.42). Catalysed by isocitrate dehydrogenase: DaAHT2_1237. Then: Oxalosuccinate <=> 2-Oxoglutarate + CO2 (R00268, EC 1.1.1.42). Catalysed by isocitrate dehydrogenase: DaAHT2_1237. Alternatively: Isocitrate + NADP+ <=> 2-Oxoglutarate + CO2 + NADPH + H+ (R00267, EC 1.1.1.42). Catalysed by isocitrate dehydrogenase: DaAHT2_1237.

[Proline biosynthesis, glutamate => proline (module M00015, complete in this genome)]
1. L-Glutamate => L-Glutamyl 5-phosphate. ATP + L-Glutamate <=> ADP + L-Glutamyl 5-phosphate (R00239, EC 2.7.2.11). Catalysed by glutamate 5-kinase: DaAHT2_1156.
2. L-Glutamyl 5-phosphate => L-Glutamate 5-semialdehyde. L-Glutamate 5-semialdehyde + Orthophosphate + NADP+ <=> L-Glutamyl 5-phosphate + NADPH + H+ (R03313, EC 1.2.1.41). Catalysed by glutamate-5-semialdehyde dehydrogenase: DaAHT2_1155.
3. L-Glutamate 5-semialdehyde => (S)-1-Pyrroline-5-carboxylate. L-Glutamate 5-semialdehyde <=> (S)-1-Pyrroline-5-carboxylate + H2O (R03314). Non-enzymatic.
4. (S)-1-Pyrroline-5-carboxylate => L-Proline. L-Proline + NADP+ <=> (S)-1-Pyrroline-5-carboxylate + NADPH + H+ (R01251, EC 1.5.1.2). Catalysed by pyrroline-5-carboxylate reductase: DaAHT2_1074.

[Arginine biosynthesis, ornithine => arginine (module M00844, complete in this genome)]
1. Carbamoyl phosphate + L-Ornithine => L-Citrulline. Carbamoyl phosphate + L-Ornithine <=> Orthophosphate + L-Citrulline (R01398, EC 2.1.3.3). Catalysed by ornithine carbamoyltransferase: DaAHT2_2211.
2. L-Citrulline + L-Aspartate => N-(L-Arginino)succinate. ATP + L-Citrulline + L-Aspartate <=> AMP + Diphosphate + N-(L-Arginino)succinate (R01954, EC 6.3.4.5). Catalysed by argininosuccinate synthase: DaAHT2_2212.
3. N-(L-Arginino)succinate => L-Arginine + Fumarate. N-(L-Arginino)succinate <=> Fumarate + L-Arginine (R01086, EC 4.3.2.1). Catalysed by argininosuccinate lyase: DaAHT2_2213.

[Cysteine biosynthesis, serine => cysteine (module M00021, complete in this genome)]
1. L-Serine => O-Acetyl-L-serine. L-Serine + Acetyl-CoA <=> O-Acetyl-L-serine + CoA (R00586, EC 2.3.1.30). Catalysed by serine O-acetyltransferase: DaAHT2_0905, DaAHT2_1749, DaAHT2_1754.
2. O-Acetyl-L-serine + Hydrogen sulfide => L-Cysteine. O-Acetyl-L-serine + Hydrogen sulfide <=> L-Cysteine + Acetate (R00897, EC 2.5.1.47). Catalysed by cysteine synthase: DaAHT2_1398.

[Histidine biosynthesis, PRPP => histidine (module M00026, partly present)]
1. 5-Phospho-alpha-D-ribose 1-diphosphate => 1-(5-Phospho-D-ribosyl)-ATP. 1-(5-Phospho-D-ribosyl)-ATP + Diphosphate <=> ATP + 5-Phospho-alpha-D-ribose 1-diphosphate (R01071, EC 2.4.2.17). Catalysed by ATP phosphoribosyltransferase: DaAHT2_1355.
2. 1-(5-Phospho-D-ribosyl)-ATP => Phosphoribosyl-AMP. Reaction R04035. No gene is listed for this step.
3. Phosphoribosyl-AMP => 5-(5-Phospho-D-ribosylaminoformimino)-1-(5-phosphoribosyl)-imidazole-4-carboxamide. Phosphoribosyl-AMP + H2O <=> 5-(5-Phospho-D-ribosylaminoformimino)-1-(5-phosphoribosyl)-imidazole-4-carboxamide (R04037, EC 3.5.4.19). Catalysed by phosphoribosyl-AMP cyclohydrolase: DaAHT2_1356.
4. 5-(5-Phospho-D-ribosylaminoformimino)-1-(5-phosphoribosyl)-imidazole-4-carboxamide <=> N-(5'-Phospho-D-1'-ribulosylformimino)-5-amino-1-(5''-phospho-D-ribosyl)-4-imidazolecarboxamide (R04640, EC 5.3.1.16). Catalysed by phosphoribosylformimino-5-aminoimidazole carboxamide ribotide isomerase: DaAHT2_2293.
5. N-(5'-Phospho-D-1'-ribulosylformimino)-5-amino-1-(5''-phospho-D-ribosyl)-4-imidazolecarboxamide => D-erythro-1-(Imidazol-4-yl)glycerol 3-phosphate. N-(5'-Phospho-D-1'-ribulosylformimino)-5-amino-1-(5''-phospho-D-ribosyl)-4-imidazolecarboxamide + L-Glutamine <=> D-erythro-1-(Imidazol-4-yl)glycerol 3-phosphate + 1-(5'-Phosphoribosyl)-5-amino-4-imidazolecarboxamide + L-Glutamate (R04558, EC 4.3.2.10). Catalysed by imidazole glycerol-phosphate synthase: DaAHT2_2087.
6. D-erythro-1-(Imidazol-4-yl)glycerol 3-phosphate => 3-(Imidazol-4-yl)-2-oxopropyl phosphate. D-erythro-1-(Imidazol-4-yl)glycerol 3-phosphate <=> 3-(Imidazol-4-yl)-2-oxopropyl phosphate + H2O (R03457, EC 4.2.1.19). Catalysed by imidazoleglycerol-phosphate dehydratase: DaAHT2_0351.
7. 3-(Imidazol-4-yl)-2-oxopropyl phosphate => L-Histidinol phosphate. L-Histidinol phosphate + 2-Oxoglutarate <=> 3-(Imidazol-4-yl)-2-oxopropyl phosphate + L-Glutamate (R03243, EC 2.6.1.9). Catalysed by histidinol-phosphate aminotransferase: DaAHT2_2672.
8. L-Histidinol phosphate => L-Histidinol. L-Histidinol phosphate + H2O <=> L-Histidinol + Orthophosphate (R03013, EC 3.1.3.15). Catalysed by histidinol-phosphatase (PHP family): DaAHT2_1272.
9. L-Histidinol => L-Histidinal. L-Histidinol + NAD+ <=> L-Histidinal + NADH + H+ (R03012, EC 1.1.1.23). Catalysed by histidinol dehydrogenase: DaAHT2_1943.
10. L-Histidinal => L-Histidine. L-Histidinal + H2O + NAD+ <=> L-Histidine + NADH + H+ (R01163, EC 1.1.1.23). Catalysed by histidinol dehydrogenase: DaAHT2_1943.

[Methionine biosynthesis, aspartate => homoserine => methionine (module M00017, partly present)]
1. L-Aspartate => 4-Phospho-L-aspartate. Reaction R00480 (DaAHT2_0808), as in step 1 of module M00527.
2. 4-Phospho-L-aspartate => L-Aspartate 4-semialdehyde. Reaction R02291 (DaAHT2_0544), as in step 2 of module M00527.
3. L-Aspartate 4-semialdehyde => L-Homoserine. L-Homoserine + NAD+ <=> L-Aspartate 4-semialdehyde + NADH + H+ (R01773, EC 1.1.1.3). Catalysed by homoserine dehydrogenase: DaAHT2_0885. Alternatively: L-Homoserine + NADP+ <=> L-Aspartate 4-semialdehyde + NADPH + H+ (R01775, EC 1.1.1.3). Catalysed by homoserine dehydrogenase: DaAHT2_0885.
4. L-Homoserine => O-Succinyl-L-homoserine. Succinyl-CoA + L-Homoserine <=> CoA + O-Succinyl-L-homoserine (R01777, EC 2.3.1.46). Catalysed by homoserine O-acetyltransferase/O-succinyltransferase: DaAHT2_1396.
5. O-Succinyl-L-homoserine => L-Cystathionine. Reaction R03260. No gene is listed for this step.
6. From the product of step 3: L-Homoserine => O-Phospho-L-homoserine. Reaction R01771. No gene is listed for this step.
7. O-Phospho-L-homoserine => L-Cystathionine. Reaction R13363. No gene is listed for this step.
8. L-Cystathionine => L-Homocysteine. Reaction R01286. No gene is listed for this step.
9. L-Homocysteine => L-Methionine. 5-Methyltetrahydrofolate + L-Homocysteine <=> Tetrahydrofolate + L-Methionine (R00946, EC 2.1.1.13). Catalysed by methionine synthase / methylenetetrahydrofolate reductase (NADH): DaAHT2_2481.

[Isoleucine biosynthesis, pyruvate => 2-oxobutanoate (module M00535, partly present)]
1. Pyruvate => (R)-2-Methylmalate. Reaction R07399. No gene is listed for this step.
2. (R)-2-Methylmalate => 2-Methylmaleate. (R)-2-Methylmalate <=> 2-Methylmaleate + H2O (R03896, EC 4.2.1.35). Catalysed by 3-isopropylmalate/(R)-2-methylmalate dehydratase large subunit: DaAHT2_0530; 3-isopropylmalate/(R)-2-methylmalate dehydratase small subunit: DaAHT2_0531.
3. 2-Methylmaleate => D-erythro-3-Methylmalate. 2-Methylmaleate + H2O <=> D-erythro-3-Methylmalate (R03898, EC 4.2.1.35). Catalysed by 3-isopropylmalate/(R)-2-methylmalate dehydratase large subunit: DaAHT2_0530; 3-isopropylmalate/(R)-2-methylmalate dehydratase small subunit: DaAHT2_0531.
4. D-erythro-3-Methylmalate => 2-Oxobutanoate. 2-Oxobutanoate + CO2 + NADH + H+ <=> D-erythro-3-Methylmalate + NAD+ (R00994, EC 1.1.1.85). Catalysed by 3-isopropylmalate dehydrogenase: DaAHT2_0936.

[Serine biosynthesis, glycerate-3P => serine (module M00020, partly present)]
1. 3-Phospho-D-glycerate <=> 3-Phosphonooxypyruvate. 3-Phospho-D-glycerate + NAD+ <=> 3-Phosphonooxypyruvate + NADH + H+ (R01513, EC 1.1.1.95). Catalysed by D-3-phosphoglycerate dehydrogenase / 2-oxoglutarate reductase: DaAHT2_0597.
2. 3-Phosphonooxypyruvate <=> O-Phospho-L-serine. O-Phospho-L-serine + 2-Oxoglutarate <=> 3-Phosphonooxypyruvate + L-Glutamate (R04173, EC 2.6.1.52). Catalysed by phosphoserine aminotransferase: DaAHT2_0797.
3. O-Phospho-L-serine => L-Serine. Reaction R00582. No gene is listed for this step.

[Formaldehyde assimilation, ribulose monophosphate pathway (module M00345, partly present)]
1. D-Ribulose 5-phosphate + Formaldehyde <=> D-arabino-Hex-3-ulose 6-phosphate. Reaction R05338. No gene is listed for this step.
2. D-arabino-Hex-3-ulose 6-phosphate <=> D-Fructose 6-phosphate. Reaction R05339. No gene is listed for this step.
3. D-Fructose 6-phosphate <=> D-Fructose 1,6-bisphosphate. ATP + D-Fructose 6-phosphate <=> ADP + D-Fructose 1,6-bisphosphate (R00756, EC 2.7.1.11). Catalysed by ATP-dependent phosphofructokinase / diphosphate-dependent phosphofructokinase: DaAHT2_1265.
4. D-Fructose 1,6-bisphosphate <=> D-Glyceraldehyde 3-phosphate. D-Fructose 1,6-bisphosphate <=> Glycerone phosphate + D-Glyceraldehyde 3-phosphate (R01068, EC 4.1.2.13). Catalysed by fructose-bisphosphate aldolase, class II: DaAHT2_0687.

[Further reactions]
* N-Succinyl-2-L-amino-6-oxoheptanedioate => N-Succinyl-LL-2,6-diaminoheptanedioate. N-Succinyl-LL-2,6-diaminoheptanedioate + 2-Oxoglutarate <=> N-Succinyl-2-L-amino-6-oxoheptanedioate + L-Glutamate (R04475, EC 2.6.1.17). Catalysed by acetylornithine/N-succinyldiaminopimelate aminotransferase: DaAHT2_2210.
* N-Acetyl-L-citrulline => L-Citrulline. N-Acetyl-L-citrulline + H2O <=> Acetate + L-Citrulline (R09107, EC 3.5.1.16). Catalysed by acetylornithine deacetylase: DaAHT2_0209.
* L-Methionine => S-Adenosyl-L-methionine. Orthophosphate + Diphosphate + S-Adenosyl-L-methionine <=> ATP + L-Methionine + H2O (R00177, EC 2.5.1.6). Catalysed by S-adenosylmethionine synthetase: DaAHT2_2480.
* O-Phospho-L-homoserine => L-Threonine. O-Phospho-L-homoserine + H2O <=> L-Threonine + Orthophosphate (R01466, EC 4.2.3.1). Catalysed by threonine synthase: DaAHT2_0642.
* Chorismate <=> Prephenate (R01715, EC 5.4.99.5). Catalysed by chorismate mutase / prephenate dehydratase: DaAHT2_0434, DaAHT2_0619.
* Prephenate => Phenylpyruvate. Prephenate <=> Phenylpyruvate + H2O + CO2 (R01373, EC 4.2.1.51). Catalysed by chorismate mutase / prephenate dehydratase: DaAHT2_0434, DaAHT2_0619.
* Phenylpyruvate => L-Phenylalanine. L-Phenylalanine + 2-Oxoglutarate <=> Phenylpyruvate + L-Glutamate (R00694, EC 2.6.1.1, 2.6.1.9). Catalysed by aspartate aminotransferase: DaAHT2_0356; histidinol-phosphate aminotransferase: DaAHT2_2672; aspartate aminotransferase: DaAHT2_0099.
* 3-(4-Hydroxyphenyl)pyruvate => L-Tyrosine. L-Tyrosine + 2-Oxoglutarate <=> 3-(4-Hydroxyphenyl)pyruvate + L-Glutamate (R00734, EC 2.6.1.1, 2.6.1.9). Catalysed by aspartate aminotransferase: DaAHT2_0356; histidinol-phosphate aminotransferase: DaAHT2_2672; aspartate aminotransferase: DaAHT2_0099.
* L-Arogenate => L-Phenylalanine. L-Arogenate <=> L-Phenylalanine + H2O + CO2 (R00691, EC 4.2.1.51). Catalysed by chorismate mutase / prephenate dehydratase: DaAHT2_0434, DaAHT2_0619.
* D-Ribose 5-phosphate => 5-Phospho-alpha-D-ribose 1-diphosphate. ATP + D-Ribose 5-phosphate <=> AMP + 5-Phospho-alpha-D-ribose 1-diphosphate (R01049, EC 2.7.6.1). Catalysed by ribose-phosphate pyrophosphokinase: DaAHT2_0600.
* Pyruvate => Oxaloacetate. ATP + Pyruvate + HCO3- <=> ADP + Orthophosphate + Oxaloacetate (R00344, EC 6.4.1.1). Catalysed by pyruvate carboxylase: DaAHT2_0950; pyruvate carboxylase subunit A: DaAHT2_0951.
* 3-Methyl-2-oxobutanoic acid => alpha-Isopropylmalate. alpha-Isopropylmalate + CoA <=> Acetyl-CoA + 3-Methyl-2-oxobutanoic acid + H2O (R01213, EC 2.3.3.13). Catalysed by 2-isopropylmalate synthase: DaAHT2_0543, DaAHT2_0807.
* alpha-Isopropylmalate => (2R,3S)-3-Isopropylmalate. (2R,3S)-3-Isopropylmalate <=> alpha-Isopropylmalate (R10170, EC 4.2.1.33). Catalysed by 3-isopropylmalate/(R)-2-methylmalate dehydratase large subunit: DaAHT2_0530; 3-isopropylmalate/(R)-2-methylmalate dehydratase small subunit: DaAHT2_0531.
* (2R,3S)-3-Isopropylmalate => 4-Methyl-2-oxopentanoate. (2R,3S)-3-Isopropylmalate + NAD+ <=> 4-Methyl-2-oxopentanoate + CO2 + NADH + H+ (R10052, EC 1.1.1.85). Catalysed by 3-isopropylmalate dehydrogenase: DaAHT2_0936.
* L-Aspartate <=> Oxaloacetate. L-Aspartate + 2-Oxoglutarate <=> Oxaloacetate + L-Glutamate (R00355, EC 2.6.1.1). Catalysed by aspartate aminotransferase: DaAHT2_0356; aspartate aminotransferase: DaAHT2_0099.
* L-Aspartate => L-Asparagine. ATP + L-Aspartate + L-Glutamine + H2O <=> AMP + Diphosphate + L-Asparagine + L-Glutamate (R00578, EC 6.3.5.4). Catalysed by asparagine synthase (glutamine-hydrolysing): DaAHT2_0190, DaAHT2_1753, DaAHT2_1772, DaAHT2_2482.
* L-Glutamate => L-Glutamine. ATP + L-Glutamate + Ammonia <=> ADP + Orthophosphate + L-Glutamine (R00253, EC 6.3.1.2). Catalysed by glutamine synthetase: DaAHT2_0173.
* L-Glutamine => L-Glutamate. 2 L-Glutamate + NADP+ <=> L-Glutamine + 2-Oxoglutarate + NADPH + H+ (R00114, EC 1.4.1.13). Catalysed by glutamate synthase (NADPH) large chain: DaAHT2_0123; glutamate synthase (NADPH) small chain: DaAHT2_1893.
* Glycine <=> L-Serine. 5,10-Methylenetetrahydrofolate + Glycine + H2O <=> Tetrahydrofolate + L-Serine (R00945, EC 2.1.2.1). Catalysed by glycine hydroxymethyltransferase: DaAHT2_1282.
* 2-Oxoglutarate <=> L-Glutamate. L-Alanine + 2-Oxoglutarate <=> Pyruvate + L-Glutamate (R00258, EC 2.6.1.2). Catalysed by alanine-synthesizing transaminase: DaAHT2_1654.
* (S)-1-Pyrroline-5-carboxylate => L-Proline. L-Proline + NAD+ <=> (S)-1-Pyrroline-5-carboxylate + NADH + H+ (R01248, EC 1.5.1.2). Catalysed by pyrroline-5-carboxylate reductase: DaAHT2_1074.
* O-Phospho-L-serine => L-Cysteine. O-Phospho-L-serine + Hydrogen sulfide <=> L-Cysteine + Orthophosphate (R07274, EC 2.5.1.47). Catalysed by cysteine synthase: DaAHT2_1398.
* L-Histidinol => L-Histidine. L-Histidinol + 2 NAD+ + H2O <=> L-Histidine + 2 NADH + 2 H+ (R01158, EC 1.1.1.23). Catalysed by histidinol dehydrogenase: DaAHT2_1943.
* L-Leucine <=> 4-Methyl-2-oxopentanoate. L-Leucine + 2-Oxoglutarate <=> 4-Methyl-2-oxopentanoate + L-Glutamate (R01090, EC 2.6.1.42). Catalysed by branched-chain amino acid aminotransferase: DaAHT2_2175.

[Modules complete in this genome]
* Lysine biosynthesis, DAP aminotransferase pathway, aspartate => lysine (M00527)
* Valine/isoleucine biosynthesis, pyruvate => valine / 2-oxobutanoate => isoleucine (M00019)
* Cysteine biosynthesis, serine => cysteine (M00021)
* Shikimate pathway, phosphoenolpyruvate + erythrose-4P => chorismate (M00022)
* Tryptophan biosynthesis, chorismate => tryptophan (M00023)
* Ornithine biosynthesis, glutamate => ornithine (M00028)
* Citrate cycle, first carbon oxidation, oxaloacetate => 2-oxoglutarate (M00010)
* Glycolysis, core module involving three-carbon compounds (M00002)
* PRPP biosynthesis, ribose-5P => PRPP (M00005)
* Pentose phosphate pathway, non-oxidative phase, fructose-6P => ribose-5P (M00007)
* Proline biosynthesis, glutamate => proline (M00015)
* Leucine biosynthesis, 2-oxoisovalerate => 2-oxoisocaproate (M00432)
* Arginine biosynthesis, ornithine => arginine (M00844)
